# ABC transporters - Bifidobacterium breve DSM 20213 = JCM 1192
KEGG pathway bbrd02010
Organism: Bifidobacterium breve DSM 20213 = JCM 1192 (Prokaryotes > Bacteria > Actinomycetota > Bifidobacterium)
Derived from the reference map by orthology, which does not show that the pathway is active here.
Class: Environmental Information Processing > Membrane transport

[Interactions and regulation (reference wiring, genes placed by orthology)]
Key: -> activation, -| inhibition, => induced expression, =| repressed expression, --- binding, -+- dissociation, ..> indirect effect, -/- lost interaction, ... state change.
Orthophosphate is linked to the complex of BBBR_1689 [pstB] + BBBR_1690 [pstA] + BBBR_1691 [pstC] + BBBR_1692 [pstS] (relation type not given)
L-Glutamate is linked to the complex of BBBR_1401 [gluA] + BBBR_1398 [gluD] + BBBR_1399 [gluC] + BBBR_1400 [gluB]/BBBR_1086 [gluB] (relation type not given)
L-Cystine is linked to the complex of BBBR_1766 [tcyN] + BBBR_1764 [tcyM] + BBBR_1763 [tcyL] + BBBR_1762 [tcyK] (relation type not given)
Maltose/Maltodextrin is linked to BBBR_1893 [msmX] (relation type not given)
Galactose oligosaccharide/Cyclomaltodextrin/Maltodextrin is linked to the complex of BBBR_1893 [msmX] + BBBR_0104 [ganQ] + BBBR_0103 [ganP] + BBBR_0102 [cycB] (relation type not given)
L-Valine/L-Leucine/L-Isoleucine is linked to the complex of BBBR_1511 [livF] + BBBR_1512 [livG] + BBBR_1513 [livM] + BBBR_1514 [livH] + BBBR_1515 [livK] (relation type not given)
Melibiose/Raffinose/Isomaltotriose is linked to the complex of BBBR_1893 [msmX] + BBBR_1864 [msmG] + BBBR_1865 [msmF] + BBBR_1866 [msmE] (relation type not given)
Lactose/L-Arabinose is linked to the complex of BBBR_0246 [lacG] + BBBR_0245 [lacF] + BBBR_0244 [lacE] (relation type not given)
Mannitol/D-Sorbitol is linked to BBBR_1893 [msmX] (relation type not given)
D-Methionine is linked to the complex of BBBR_0750 [metN] + BBBR_0751 [metI] + BBBR_0749 [metQ] (relation type not given)
Sucrose/Maltose/alpha,alpha-Trehalose is linked to BBBR_1893 [msmX] (relation type not given)
Oligopeptide is linked to the complex of BBBR_1201 [oppF] + BBBR_1202 [oppC] + BBBR_1203 [oppB] + BBBR_0486 [oppA]/BBBR_0900 [oppA]/BBBR_1204 [oppA] (relation type not given)
Cellobiose is linked to BBBR_1893 [msmX] (relation type not given)
Chitobiose is linked to the complex of BBBR_1100 [chiG] + BBBR_1101 [chiF] + BBBR_1102 [chiE] (relation type not given)
alpha-1,5-L-Arabinobiose/alpha-1,5-L-Arabinotriose/alpha-1,5-L-Arabinotetraose is linked to BBBR_1893 [msmX] (relation type not given)
Chitobiose is linked to BBBR_1893 [msmX] (relation type not given)
D-Glucose/D-Mannose is linked to BBBR_1893 [msmX] (relation type not given)
AI-2/D-Ribose/D-Xylose is linked to the complex of BBBR_1889 [rbsA] + BBBR_1890 [rbsC] + BBBR_1888 [rbsB] (relation type not given)
Biotin is linked to the complex of BBBR_0612 [bioM] + BBBR_1723 [bioY] (relation type not given)
Biotin is linked to the complex of BBBR_0625 [ecfT] + BBBR_1723 [bioY] (relation type not given)
sn-Glycerol 3-phosphate is linked to the complex of BBBR_0552 [ugpE] + BBBR_0553 [ugpA] + BBBR_0551 [ugpB] (relation type not given)

[Genes]
BBBR_1893: ABC transporter ATP-binding component [K10112; EC 7.5.2.-]
BBBR_0102: putative ABC transporter substrate binding component [K15770]
BBBR_0103: putative ABC transporter permease component [K15771]
BBBR_0104: putative ABC transporter permease component [K15772]
BBBR_1866: sugar ABC transporter substrate binding component [K10117]
BBBR_1865: sugar ABC transporter permease component [K10118]
BBBR_1864: sugar ABC transporter permease component [K10119]
BBBR_0244: ABC transporter substrate binding component [K10188]
BBBR_0245: ABC transporter permease component [K10189]
BBBR_0246: ABC transporter permease component [K10190]
BBBR_1102: ABC transporter substrate binding component [K17244]
BBBR_1101: ABC transporter permease component [K17245]
BBBR_1100: ABC transporter permease component [K17246]
BBBR_1888: ribose ABC transporter substrate binding component [K10439]
BBBR_1890: ribose ABC transporter permease component [K10440]
BBBR_1889: ribose ABC transporter ATP-binding component [K10441; EC 7.5.2.7]
BBBR_0551: putative glycerol-3-phosphate ABC transporter substrate binding component [K05813]
BBBR_0553: putative glycerol-3-phosphate ABC transporter permease component [K05814]
BBBR_0552: putative glycerol-3-phosphate ABC transporter permease component [K05815]
BBBR_1692: phosphate ABC transporter substrate binding component [K02040]
BBBR_1691: phosphate ABC transporter permease component [K02037]
BBBR_1690: phosphate ABC transporter permease component [K02038]
BBBR_1689: phosphate ABC transporter ATP-binding component [K02036; EC 7.3.2.1]
BBBR_1400: glutamate ABC transporter substrate binding component [K10005]
BBBR_1086: ABC transporter substrate binding component [K10005]
BBBR_1399: glutamate ABC transporter permease component [K10006]
BBBR_1398: glutamate ABC transporter permease component [K10007]
BBBR_1401: glutamate ABC transporter ATP-binding component [K10008; EC 7.4.2.1]
BBBR_1762: putative ABC transporter substrate binding component [K16957]
BBBR_1763: putative ABC transporter permease component [K16958]
BBBR_1764: putative ABC transporter permease component [K16959]
BBBR_1766: putative ABC transporter ATP-binding component [K16960; EC 7.4.2.1]
BBBR_1515: branched-chain amino acid ABC transporter substrate binding component [K01999]
BBBR_1514: branched-chain amino acid ABC transporter permease component [K01997]
BBBR_1513: branched-chain amino acid ABC transporter permease component [K01998]
BBBR_1512: branched-chain amino acid ABC transporter ATP-binding component [K01995]
BBBR_1511: branched-chain amino acid ABC transporter ATP-binding component [K01996]
BBBR_0749: putative metal ABC transporter substrate binding component [K02073]
BBBR_0751: putative metal ABC transporter permease component [K02072]
BBBR_0750: putative metal ABC transporter ATP-binding component [K02071]
BBBR_0486: ABC transporter substrate binding component [K15580]
BBBR_0900: ABC transporter substrate binding component [K15580]
BBBR_1204: dipeptide ABC transporter substrate binding component [K15580]
BBBR_1203: dipeptide ABC transporter permease component [K15581]
BBBR_1202: dipeptide ABC transporter permease component [K15582]
BBBR_1201: dipeptide ABC transporter ATP-binding component [K10823, K15583]
BBBR_1723: conserved hypothetical protein [K03523]
BBBR_0612: ABC transporter ATP-binding component [K16784; EC 7.6.2.-]
BBBR_0625: ABC transporter permease component [K16785]
BBBR_1072: hypothetical protein [K20460]
BBBR_1073: hypothetical protein [K20461]
BBBR_1071: ABC transporter ATP-binding component [K20459]
BBBR_0441: cell division protein [K09811]
BBBR_0440: cell division ATP-binding protein [K09812]
BBBR_1827: ABC transporter permease component [K18889]
BBBR_1826: ABC transporter permease component [K18890]
BBBR_1472: ABC transporter ATP-binding component [K18887]
BBBR_1843: putative ABC transporter permease component [K18887]
BBBR_1471: ABC transporter ATP-binding component [K18888]
BBBR_1842: putative ABC transporter permease component [K18888]
BBBR_0357: ABC transporter ATP-binding component [K16014]
